N-Glycan biosynthesis in Marinomonas posidonica (strain CECT 7376 / NCIMB 14433 / IVIA-Po-181)
Subsystem of Path2Models BMID000000141365, a genome-scale metabolic model of Marinomonas posidonica (strain CECT 7376 / NCIMB 14433 / IVIA-Po-181). It holds 1 reaction and 2 genes.
The model assigns no subsystems; reactions are grouped by the KEGG pathway of their KEGG reaction, so a group may be only a fragment of its pathway. Arrows are two-way because the pipeline did not curate directions.

reaction | equation | compartment | EC | gene rule | PMID
MNXR59987_i | MNXM4136 + UDP-N-acetyl-alpha-D-glucosamine(2-) <=> MNXM13387 + UDP | intracellular | 2.4.1.144 | Mar181_0482 or Mar181_0486 | -